One subsystem of 24_shewanella_putrefaciens_gca_003315425 (hariszaf/metabolic_toy_model), a genome-scale metabolic model of an organism or community that the file does not name: 70 reactions and 36 genes.
The model file names no subsystems; reactions are grouped by the subsystem or pathway that their identifiers have in BiGG, VMH, KEGG or MetaCyc, so a group may be only a fragment of its pathway.

1. ATP:CMP phosphotransferase, EC 2.7.4.14, 2.7.4.25
   ATP + CMP + H+ <=> ADP + CDP  (cytosol)
   Genes: ENSB:EaSA8XSEUsId_SC

2. CDP phosphohydrolase, EC 3.6.1.5, 3.6.1.6
   H2O + CDP => Phosphate + CMP + 2 H+  (cytosol)
   Genes: ENSB:uYwiiH-duxutzD7

3. 2'-Deoxycytidine diphosphate:oxidized-thioredoxin 2'-oxidoreductase, EC 1.17.4.1
   CDP + trdrd => H2O + dCDP + trdox  (cytosol)
   Genes: ENSB:bn_cqxUmoNURt5e or ENSB:S2zAVbx16XIwUjh

4. ATP:dCDP phosphotransferase, EC 2.7.4.6
   ATP + dCDP <=> ADP + dCTP  (cytosol)
   Genes: ENSB:9xpBJ8H0-mAR_IB

5. dCTP:cytidine 5'-phosphotransferase, EC 2.7.1.48
   dCTP + Cytidine <=> CMP + H+ + dCDP  (cytosol)
   Genes: ENSB:DAVzhHxuEhBdYwx

6. ATP:dCMP phosphotransferase, EC 2.7.4.14, 2.7.4.25
   ATP + H+ + dCMP <=> ADP + dCDP  (cytosol)
   Genes: ENSB:EaSA8XSEUsId_SC

7. dCTP:uridine 5'-phosphotransferase, EC 2.7.1.48
   Uridine + dCTP <=> H+ + UMP + dCDP  (cytosol)
   Genes: ENSB:DAVzhHxuEhBdYwx

8. dATP:uridine 5'-phosphotransferase, EC 2.7.1.48
   dATP + Uridine <=> H+ + UMP + dADP  (cytosol)
   Genes: ENSB:DAVzhHxuEhBdYwx

9. Uridine 5'-monophosphate phosphohydrolase, EC 3.1.3.5
   H2O + UMP => Phosphate + Uridine  (cytosol)
   Genes: ENSB:nnOTZT1_o65qpXy or ENSB:1AtyhGyQZRcnA43 or ENSB:qd9G6V-WXRJPuWF or ENSB:qd9G6V-WXRJPuWF or ENSB:ivtBj0MUbErbXVc

10. dTTP:uridine 5'-phosphotransferase, EC 2.7.1.48
   Uridine + TTP => H+ + UMP + dTDP  (cytosol)
   Genes: ENSB:DAVzhHxuEhBdYwx

11. dGTP:uridine 5'-phosphotransferase, EC 2.7.1.48
   dGTP + Uridine <=> H+ + UMP + dGDP  (cytosol)
   Genes: ENSB:DAVzhHxuEhBdYwx

12. ATP:UMP phosphotransferase, EC 2.7.4.14, 2.7.4.22, 2.7.4.4
   ATP + H+ + UMP <=> ADP + UDP  (cytosol)
   Genes: ENSB:8dxAL0TAQcAwW7a

13. dUTP:uridine 5'-phosphotransferase, EC 2.7.1.48
   Uridine + dUTP <=> H+ + UMP + dUDP  (cytosol)
   Genes: ENSB:DAVzhHxuEhBdYwx

14. ITP:uridine 5'-phosphotransferase, EC 2.7.1.48
   ITP + Uridine <=> H+ + IDP + UMP  (cytosol)
   Genes: ENSB:DAVzhHxuEhBdYwx

15. ITP:cytidine 5'-phosphotransferase, EC 2.7.1.48
   ITP + Cytidine <=> CMP + H+ + IDP  (cytosol)
   Genes: ENSB:DAVzhHxuEhBdYwx

16. dUTP:cytidine 5'-phosphotransferase, EC 2.7.1.48
   dUTP + Cytidine <=> CMP + H+ + dUDP  (cytosol)
   Genes: ENSB:DAVzhHxuEhBdYwx

17. ATP:dUDP phosphotransferase, EC 2.7.4.6
   ATP + dUDP <=> ADP + dUTP  (cytosol)
   Genes: ENSB:9xpBJ8H0-mAR_IB

18. dUTP nucleotidohydrolase, EC 3.6.1.19, 3.6.1.23
   H2O + dUTP => PPi + 2 H+ + dUMP  (cytosol)
   Genes: ENSB:Kd4HavUAeXAAfgL

19. ATP:dUMP phosphotransferase, EC 2.7.4.4, 2.7.4.9
   ATP + H+ + dUMP <=> ADP + dUDP  (cytosol)
   Genes: ENSB:j_lXPpctoD_yIaI

20. 2'-Deoxyuridine 5'-monophosphate phosphohydrolase, EC 3.1.3.5
   H2O + dUMP => Phosphate + Deoxyuridine  (cytosol)
   Genes: ENSB:nnOTZT1_o65qpXy or ENSB:1AtyhGyQZRcnA43 or ENSB:qd9G6V-WXRJPuWF or ENSB:qd9G6V-WXRJPuWF or ENSB:qd9G6V-WXRJPuWF or ENSB:ivtBj0MUbErbXVc

21. ATP:deoxyuridine 5'-phosphotransferase, EC 2.7.1.21
   ATP + Deoxyuridine => ADP + H+ + dUMP  (cytosol)
   Genes: ENSB:lvVW-pFqakpeA5F

22. 5,10-Methylenetetrahydrofolate:dUMP C-methyltransferase, EC 2.1.1.45
   5-10-Methylenetetrahydrofolate + dUMP => dTMP + Dihydrofolate  (cytosol)
   Genes: ENSB:zIgaVP4hOdKKJ9B

23. Thymidylate 5'-phosphohydrolase, EC 3.1.3.35, 3.1.3.5
   H2O + dTMP => Phosphate + Thymidine  (cytosol)
   Genes: ENSB:qd9G6V-WXRJPuWF or ENSB:ivtBj0MUbErbXVc or ENSB:nnOTZT1_o65qpXy or ENSB:1AtyhGyQZRcnA43 or ENSB:qd9G6V-WXRJPuWF

24. thymidine:phosphate deoxy-alpha-D-ribosyltransferase, EC 2.4.2.2, 2.4.2.4
   Phosphate + Thymidine <=> Thymine + deoxyribose-1-phosphate  (cytosol)
   Genes: ENSB:dy1kzZ4Eb_uWFoc

25. deoxyuridine:orthophosphate 2-deoxy-D-ribosyltransferase, EC 2.4.2.1, 2.4.2.23, 2.4.2.3
   Phosphate + Deoxyuridine <=> Uracil + deoxyribose-1-phosphate  (cytosol)
   Genes: ENSB:A89pDFdtlZrcEIH or ENSB:5V_QbwhXNNfgpMa

26. UMP:diphosphate phospho-alpha-D-ribosyltransferase, EC 2.4.2.9
   Uracil + PRPP => PPi + H+ + UMP  (cytosol)
   Genes: ENSB:TrdxLsDupkPPOya

27. Uridine ribohydrolase, EC 3.2.2.3, 3.2.2.8
   H2O + Uridine <=> Uracil + D-Ribose  (cytosol)
   Genes: ENSB:pfA2aKGLjUkWH39

28. Uridine:phosphate alpha-D-ribosyltransferase, EC 2.4.2.2, 2.4.2.3
   Phosphate + Uridine <=> Uracil + Ribose 1-phosphate  (cytosol)
   Genes: ENSB:p1294CXPUO9FUC0

29. Cytidine ribohydrolase, EC 3.2.2.3, 3.2.2.8
   H2O + Cytidine <=> D-Ribose + Cytosine  (cytosol)
   Genes: ENSB:pfA2aKGLjUkWH39

30. Cytosine aminohydrolase, EC 3.5.4.1
   H2O + H+ + Cytosine => NH3 + Uracil  (cytosol)
   Genes: ENSB:v64aMGDhRYDK42O

31. Cytidine-5'-monophosphate phosphoribohydrolase, EC 3.2.2.10
   H2O + CMP <=> ribose-5-phosphate + Cytosine  (cytosol)
   Genes: ENSB:3v49jdK48_w1sr-

32. ATP:thymidine 5'-phosphotransferase, EC 2.7.1.21
   ATP + Thymidine => ADP + H+ + dTMP  (cytosol)
   Genes: ENSB:lvVW-pFqakpeA5F

33. ATP:dTMP phosphotransferase, EC 2.7.4.12, 2.7.4.13, 2.7.4.9
   ATP + H+ + dTMP <=> ADP + dTDP  (cytosol)
   Genes: ENSB:j_lXPpctoD_yIaI

34. ATP:dTDP phosphotransferase, EC 2.7.4.6
   ATP + dTDP <=> ADP + TTP  (cytosol)
   Genes: ENSB:9xpBJ8H0-mAR_IB

35. dTTP:cytidine 5'-phosphotransferase, EC 2.7.1.48
   TTP + Cytidine => CMP + H+ + dTDP  (cytosol)
   Genes: ENSB:DAVzhHxuEhBdYwx

36. dGTP:cytidine 5'-phosphotransferase, EC 2.7.1.48
   dGTP + Cytidine <=> CMP + H+ + dGDP  (cytosol)
   Genes: ENSB:DAVzhHxuEhBdYwx

37. UTP:uridine 5'-phosphotransferase, EC 2.7.1.48
   UTP + Uridine => UDP + H+ + UMP  (cytosol)
   Genes: ENSB:DAVzhHxuEhBdYwx

38. GTP:uridine 5'-phosphotransferase, EC 2.7.1.48
   GTP + Uridine => GDP + H+ + UMP  (cytosol)
   Genes: ENSB:DAVzhHxuEhBdYwx

39. ATP:uridine 5'-phosphotransferase, EC 2.7.1.48
   ATP + Uridine => ADP + H+ + UMP  (cytosol)
   Genes: ENSB:DAVzhHxuEhBdYwx

40. dATP:cytidine 5'-phosphotransferase, EC 2.7.1.48
   dATP + Cytidine <=> CMP + H+ + dADP  (cytosol)
   Genes: ENSB:DAVzhHxuEhBdYwx

41. dCTP aminohydrolase, EC 3.5.4.13
   H2O + H+ + dCTP => NH3 + dUTP  (cytosol)
   Genes: ENSB:T_EZPSiLM8pGdn0

42. NADPH:oxidized-thioredoxin oxidoreductase, EC 1.6.4.5, 1.8.1.9
   NADPH + H+ + trdox <=> NADP + trdrd  (cytosol)
   Genes: ENSB:U2zeKpLERX-hiAq

43. 2'-Deoxyuridine 5'-triphosphate:oxydized-thioredoxin 2'-oxidoreductase, EC 1.17.4.2
   CTP + trdrd => H2O + dCTP + trdox  (cytosol)
   Genes: ENSB:lFVVgigfr-uenwN

44. 2'-Deoxyuridine 5'-triphosphate:oxydized-thioredoxin 2'-oxidoreductase, EC 1.17.4.2
   UTP + trdrd => H2O + dUTP + trdox  (cytosol)
   Genes: ENSB:lFVVgigfr-uenwN

45. 2'-Deoxyuridine 5'-diphosphate:oxidized-thioredoxin 2'-oxidoreductase, EC 1.17.4.1
   UDP + trdrd => H2O + dUDP + trdox  (cytosol)
   Genes: ENSB:bn_cqxUmoNURt5e or ENSB:S2zAVbx16XIwUjh

46. ATP:CDP phosphotransferase, EC 2.7.4.6
   ATP + CDP <=> ADP + CTP  (cytosol)
   Genes: ENSB:9xpBJ8H0-mAR_IB

47. CTP aminohydrolase, EC 3.5.4.13
   H2O + CTP + H+ => NH3 + UTP  (cytosol)
   Genes: ENSB:T_EZPSiLM8pGdn0

48. Uridine triphosphate pyrophosphohydrolase, EC 3.6.1.19, 3.6.1.8
   H2O + UTP => PPi + 2 H+ + UMP  (cytosol)
   Genes: ENSB:_Pw-0VxzjRaDKlo

49. UTP:L-glutamine amido-ligase (ADP-forming), EC 6.3.4.2
   H2O + ATP + L-Glutamine + UTP => ADP + Phosphate + L-Glutamate + CTP + 2 H+  (cytosol)
   Genes: ENSB:IaYhYdnoVgS8DAW

50. CTP diphosphohydrolase (diphosphate-forming), EC 3.6.1.-, 3.6.1.65, 3.6.1.8
   H2O + CTP => PPi + CMP + 2 H+  (cytosol)
   Genes: ENSB:_Pw-0VxzjRaDKlo

51. UTP:ammonia ligase(ADP-forming), EC 6.3.4.2
   ATP + NH3 + UTP => ADP + Phosphate + CTP + 2 H+  (cytosol)
   Genes: ENSB:IaYhYdnoVgS8DAW

52. UTP:cytidine 5'-phosphotransferase, EC 2.7.1.48
   UTP + Cytidine => UDP + CMP + H+  (cytosol)
   Genes: ENSB:DAVzhHxuEhBdYwx

53. ATP:UDP phosphotransferase, EC 2.7.4.6
   ATP + UDP <=> ADP + UTP  (cytosol)
   Genes: ENSB:9xpBJ8H0-mAR_IB

54. ATP:2'-deoxy-5-hydroxymethylcytidine-5'-diphosphate phosphotransferase, EC 2.7.4.6
   ATP + 2'-Deoxy-5-hydroxymethylcytidine-5'-diphosphate => ADP + 2'-Deoxy-5-hydroxymethylcytidine-5'-triphosphate  (cytosol)
   Genes: ENSB:9xpBJ8H0-mAR_IB

55. 2'-Deoxycytidine 5'-monophosphate phosphohydrolase, EC 3.1.3.-, 3.1.3.5
   H2O + dCMP => Phosphate + Deoxycytidine  (cytosol)
   Genes: ENSB:nnOTZT1_o65qpXy or ENSB:1AtyhGyQZRcnA43 or ENSB:qd9G6V-WXRJPuWF or ENSB:qd9G6V-WXRJPuWF or ENSB:ivtBj0MUbErbXVc

56. Deoxycytidine aminohydrolase, EC 3.5.4.14, 3.5.4.5
   H2O + H+ + Deoxycytidine => NH3 + Deoxyuridine  (cytosol)
   Genes: ENSB:iUDSq0FJh1gOOEr

57. UDP-glucose glucophosphohydrolase, EC 3.6.1.45, 3.6.1.8, 3.6.1.9
   H2O + UDP-glucose => 2 H+ + Glucose-1-phosphate + UMP  (cytosol)
   Genes: ENSB:nnOTZT1_o65qpXy

58. Orotidine-5'-phosphate:diphosphate phospho-alpha-D-ribosyl-transferase, EC 2.4.2.10
   PRPP + Orotate => PPi + H+ + Orotidylic acid  (cytosol)
   Genes: ENSB:mIackahttBjmaLC

59. orotidine-5'-phosphate carboxy-lyase (UMP-forming), EC 4.1.1.23
   H+ + Orotidylic acid => CO2 + UMP  (cytosol)
   Genes: ENSB:9_8PUPQarQKu2tH

60. (S)-Dihydroorotate amidohydrolase, EC 3.5.2.3
   H2O + S-Dihydroorotate <=> H+ + N-Carbamoyl-L-aspartate  (cytosol)
   Genes: ENSB:ZxGsRs8OsdlG-gg

61. 2',3'-Cyclic CMP 3'-nucleotidohydrolase, EC 3.1.4.16
   H2O + 2',3'-Cyclic CMP => H+ + 3'-CMP  (cytosol)
   Genes: ENSB:9ULhuz43tB-vDme

62. Cytidine-5'-monophosphate phosphohydrolase, EC 3.1.3.5, 3.1.3.91
   H2O + CMP => Phosphate + Cytidine  (cytosol)
   Genes: ENSB:qd9G6V-WXRJPuWF or ENSB:nnOTZT1_o65qpXy or ENSB:1AtyhGyQZRcnA43 or ENSB:qd9G6V-WXRJPuWF or ENSB:ivtBj0MUbErbXVc

63. GTP:cytidine 5'-phosphotransferase, EC 2.7.1.-, 2.7.1.48
   GTP + Cytidine => GDP + CMP + H+  (cytosol)
   Genes: ENSB:DAVzhHxuEhBdYwx

64. ATP:cytidine 5'-phosphotransferase, EC 2.7.1.-, 2.7.1.213, 2.7.1.48
   ATP + Cytidine => ADP + CMP + H+  (cytosol)
   Genes: ENSB:DAVzhHxuEhBdYwx

65. Cytidine aminohydrolase, EC 3.5.4.5
   H2O + H+ + Cytidine => NH3 + Uridine  (cytosol)
   Genes: ENSB:iUDSq0FJh1gOOEr

66. 2',3'-Cyclic UMP 3'-nucleotidohydrolase, EC 3.1.4.16
   H2O + 2',3'-Cyclic UMP => H+ + 3'-UMP  (cytosol)
   Genes: ENSB:9ULhuz43tB-vDme

67. 5-Methylcytosine aminohydrolase, EC 3.5.4.1
   H2O + H+ + 5-Methylcytosine => NH3 + Thymine  (cytosol)
   Genes: ENSB:v64aMGDhRYDK42O

68. UDP phosphohydrolase, EC 3.6.1.5, 3.6.1.6
   H2O + UDP => Phosphate + 2 H+ + UMP  (cytosol)
   Genes: ENSB:uYwiiH-duxutzD7

69. hydrogen-carbonate:L-glutamine amido-ligase (ADP-forming, carbamate-phosphorylating), EC 6.3.5.5
   H2O + 2 ATP + L-Glutamine + H2CO3 => 2 ADP + Phosphate + L-Glutamate + 2 H+ + Carbamoylphosphate  (cytosol)
   Genes: ENSB:UL6lthQ-S37WJwg and ENSB:JxXtxjvva8LlZfc

70. Carbamoyl-phosphate:L-aspartate carbamoyltransferase, EC 2.1.3.2
   L-Aspartate + Carbamoylphosphate => Phosphate + H+ + N-Carbamoyl-L-aspartate  (cytosol)
   Genes: ENSB:5cJMdIRNNXywrBk

Genes: ENSB:EaSA8XSEUsId_SC, ENSB:9xpBJ8H0-mAR_IB, ENSB:DAVzhHxuEhBdYwx, ENSB:nnOTZT1_o65qpXy, ENSB:1AtyhGyQZRcnA43, ENSB:qd9G6V-WXRJPuWF, ENSB:ivtBj0MUbErbXVc, ENSB:lFVVgigfr-uenwN, ENSB:9_8PUPQarQKu2tH, ENSB:v64aMGDhRYDK42O, ENSB:mIackahttBjmaLC, ENSB:ZxGsRs8OsdlG-gg, ENSB:9ULhuz43tB-vDme, ENSB:_Pw-0VxzjRaDKlo, ENSB:dy1kzZ4Eb_uWFoc, ENSB:lvVW-pFqakpeA5F, ENSB:uYwiiH-duxutzD7, ENSB:TrdxLsDupkPPOya, ENSB:pfA2aKGLjUkWH39, ENSB:IaYhYdnoVgS8DAW, ENSB:5cJMdIRNNXywrBk, ENSB:T_EZPSiLM8pGdn0, ENSB:UL6lthQ-S37WJwg, ENSB:JxXtxjvva8LlZfc, ENSB:p1294CXPUO9FUC0, ENSB:j_lXPpctoD_yIaI, ENSB:iUDSq0FJh1gOOEr, ENSB:3v49jdK48_w1sr-, ENSB:bn_cqxUmoNURt5e, ENSB:S2zAVbx16XIwUjh, ENSB:8dxAL0TAQcAwW7a, ENSB:A89pDFdtlZrcEIH, ENSB:5V_QbwhXNNfgpMa, ENSB:Kd4HavUAeXAAfgL, ENSB:U2zeKpLERX-hiAq, ENSB:zIgaVP4hOdKKJ9B

Subsystem: Pyrimidine metabolism